2702.147 (emmamglass/Gardnerella_Pangenome): Pentose phosphate pathway
Organism: Gardnerella vaginalis
13 reactions and 16 genes.
The model file names no subsystems; reactions are grouped by the subsystem or pathway that their identifiers have in BiGG, VMH, KEGG or MetaCyc, so a group may be only a fragment of its pathway.
Gene identifiers with a prefix, such as phau:PH4a_17015, appear to be sequence matches in KEGG and can belong to other species.

1. Ribokinase (rxn33469_c), EC 2.7.1.15
   D-Ribose + ATP ⇌ ADP + H+ + ribose-5-phosphate  (cytosol)
   Genes: phau:PH4a_17015 or gvg:HMPREF0421_20202

2. 5-phosphoribose pyrophosphorylase (rxn38273_c), EC 2.7.6.1
   ribose-5-phosphate + ATP ⇌ AMP + H+ + PRPP  (cytosol)
   Genes: gva:HMPREF0424_1175 or gva:HMPREF0424_1015

3. 5-phosphoribose isomerase (rxn38284_c), EC 5.3.1.6
   ribose-5-phosphate ⇌ D-Ribulose5-phosphate  (cytosol)
   Genes: gva:HMPREF0424_0296

4. Phosphogluconate Dehydrogenase (Decarboxylating) (rxn38009_c), EC 1.1.1.351, 1.1.1.44
   6-Phospho-D-gluconate + NADP ⇌ D-Ribulose5-phosphate + NADPH + CO2  (cytosol)
   Genes: gva:HMPREF0424_0180 or snu:SPNA45_01674

5. Erythrose-4-Phosphate Epimerase (rxn28146_c), EC 5.1.3.1
   D-Ribulose5-phosphate ⇌ D-Xylulose5-phosphate  (cytosol)
   Genes: gva:HMPREF0424_0803

6. Transketolase (rxn34273_c), EC 2.2.1.1
   D-Xylulose5-phosphate + alpha-D-Ribose 5-phosphate ⇌ Glyceraldehyde3-phosphate + Sedoheptulose7-phosphate  (cytosol)
   Genes: apv:Apar_0129 or gva:HMPREF0424_0902

7. D-Fructose 6-phosphate:D-glyceraldehyde-3-phosphate glycolaldehyde transferase (rxn27536_c), EC 2.2.1.1
   D-Xylulose5-phosphate + D-Erythrose4-phosphate ⇌ Glyceraldehyde3-phosphate + 6-O-phosphonato-beta-D-fructofuranose  (cytosol)
   Genes: apv:Apar_0129 or gva:HMPREF0424_0902

8. Transaldolase (rxn33318_c), EC 2.2.1.2
   Glyceraldehyde3-phosphate + Sedoheptulose7-phosphate ⇌ D-fructose-6-phosphate + D-Erythrose4-phosphate  (cytosol)
   Genes: gva:HMPREF0424_0903

9. D-Xylulose 5-Phosphate D-Glyceraldehyde-3-Phosphate-Lyase (Adding Phosphate; Acetyl-Phosphate-Forming) (rxn01187_c), EC 4.1.2.22, 4.1.2.9
   Phosphate + D-Xylulose5-phosphate → H2O + Glyceraldehyde3-phosphate + Acetylphosphate  (cytosol)
   Genes: gvg:HMPREF0421_20576

10. Deoxyribokinase (rxn01987_c), EC 2.7.1.15
   deoxyribose-5-phosphate + ADP + H+ ⇌ Thyminose + ATP  (cytosol)
   Genes: phau:PH4a_17015 or gvg:HMPREF0421_20202

11. Phosphoglucomutase (rxn34262_c), EC 5.4.2.2, 5.4.2.7
   Ribose 1-phosphate ⇌ alpha-D-Ribose 5-phosphate  (cytosol)
   Genes: gva:HMPREF0424_0298 or salx:SALLE_v1c03860

12. 6-phosphoglucose dehydrogenase (rxn38115_c), EC 1.1.1.49
   NADP + beta-D-Glucose 6-phosphate ⇌ NADPH + H+ + 6-phospho-D-glucono-1-5-lactone  (cytosol)
   Genes: gva:HMPREF0424_0185

13. 6-Phosphogluconolactonase (rxn19018_c), EC 3.1.1.31
   6-phospho-D-glucono-1-5-lactone + H2O ⇌ H+ + 6-Phospho-D-gluconate  (cytosol)
   Genes: gva:HMPREF0424_0183

Genes: gva:HMPREF0424_0180, snu:SPNA45_01674, gva:HMPREF0424_1175, gva:HMPREF0424_1015, apv:Apar_0129, gva:HMPREF0424_0902, phau:PH4a_17015, gvg:HMPREF0421_20202, gva:HMPREF0424_0903, gva:HMPREF0424_0803, gva:HMPREF0424_0298, salx:SALLE_v1c03860, gva:HMPREF0424_0296, gva:HMPREF0424_0183, gva:HMPREF0424_0185, gvg:HMPREF0421_20576